One subsystem of YL27 (AGStecher/OMM12-Resource), a genome-scale metabolic model of an organism or community that the file does not name: 7 reactions and 4 genes.

reaction | equation | compartment | EC | gene rule | PMID
Acetate:CoA ligase (AMP-forming) | ATP + CoA + Acetate => H+ + AMP + PPi + Acetyl-CoA | cytosol | 6.2.1.1 | QQR07980_1 | -
ATP:acetate adenylyltransferase | ATP + Acetate => PPi + Acetyl adenylate | cytosol | 6.2.1.1 | QQR07980_1 | -
acetyl adenylate:CoA acetyltransferase | CoA + Acetyl adenylate => H+ + AMP + Acetyl-CoA | cytosol | 6.2.1.1 | QQR07980_1 | -
L-Leucine:2-oxoglutarate aminotransferase | 2-Oxoglutarate + L-Leucine <=> L-Glutamate + 4MOP | cytosol | 2.6.1.42 | QQR08259_1 | -
L-Valine:2-oxoglutarate aminotransferase | 2-Oxoglutarate + L-Valine <=> L-Glutamate + 3-Methyl-2-oxobutanoate | cytosol | 2.6.1.42 | QQR08259_1 | -
L-Isoleucine:2-oxoglutarate aminotransferase | 2-Oxoglutarate + L-Isoleucine <=> L-Glutamate + 3MOP | cytosol | 2.6.1.42 | QQR08259_1 | -
2-oxobutanoate:ferredoxin 2-oxidoreductase (CoA-propionylating) | CoA + 2-Oxobutyrate + 2 Oxidizedferredoxin => CO2 + H+ + Propionyl-CoA + 2 Reducedferredoxin | cytosol | 1.2.7.7 | QQR09956_1 and QQR09958_1 | -

Genes: QQR07980_1, QQR08259_1, QQR09956_1, QQR09958_1

Subsystem: L-isoleucine biosynthesis V